Skeletal Muscle ['T1(81358)'] (ACabbia/tissueModels-distance): Inositol phosphate metabolism
Organism: an organism or community that the file does not name
32 reactions and 55 genes.
The model file names no subsystems; reactions are grouped by the subsystem or pathway that their identifiers have in BiGG, VMH, KEGG or MetaCyc, so a group may be only a fragment of its pathway.

- H2O + myo-inositol hexakisphosphate(12-) => myo-inositol 1,3,4,5,6-pentakisphosphate(10-) + phosphate in the nucleus. diphosphoinositol-1,3,4,6-tetrakisphosphate diphosphohydrolase, nucleus, encoded by HGNC:17269 or HGNC:17313 or HGNC:18360.
- ATP(4-) + myo-inositol 1,3,4,5,6-pentakisphosphate(10-) => ADP(3-) + H+ + myo-inositol hexakisphosphate(12-) in the cytoplasm. inositol-1,3,4,5,6-pentakisphosphate 2-kinase, no gene assigned.
- H2O + myo-inositol hexakisphosphate(12-) => myo-inositol 1,3,4,5,6-pentakisphosphate(10-) + phosphate in the cytoplasm. diphosphoinositol-1,3,4,6-tetrakisphosphate diphosphohydrolase, encoded by HGNC:17269 or HGNC:18360.
- H2O + 1D-myo-inositol 1,3,4,5-tetrakisphosphate(8-) => 1D-myo-inositol 1,3,4-trisphosphate(6-) + phosphate in the cytoplasm. inositol-1,3,4,5-trisphosphate 5-phosphatase, encoded by HGNC:11503 or HGNC:21474 or HGNC:6076 or HGNC:6077 or HGNC:6079 or HGNC:6080 or HGNC:8956.
- H2O + 1D-myo-inositol 1,3,4-trisphosphate(6-) => 1D-myo-inositol 3,4-bisphosphate + phosphate in the cytoplasm. inositol-1,3,4-trisphosphate 1-phosphatase (EC 3.1.3.57), encoded by HGNC:6071.
- H2O + 1D-myo-inositol 3,4-bisphosphate => 1D-myo-inositol 3-phosphate(2-) + phosphate in the cytoplasm. inositol-3,4-bisphosphate 4-phosphatase (EC 3.1.3.66), encoded by HGNC:6074 or HGNC:6075.
- H2O + 1D-myo-inositol 3-phosphate(2-) => myo-inositol + phosphate in the cytoplasm. myo-inositol 3-phosphatase (EC 3.1.3.25), encoded by HGNC:6050 or HGNC:6051.
- ATP(4-) + 1D-myo-inositol 1,4,5-trisphosphate(6-) => ADP(3-) + H+ + 1D-myo-inositol 1,3,4,5-tetrakisphosphate(8-) in the cytoplasm. inositol-1,4,5-trisphosphate 3-kinase, encoded by HGNC:14897 or HGNC:6178 or HGNC:6179.
- H2O + 1D-myo-inositol 1,4,5-trisphosphate(6-) => 1D-myo-inositol 1,4-bisphosphate(4-) + phosphate in the cytoplasm. inositol-1,4,5-trisphosphate 5-phosphatase, encoded by HGNC:11503 or HGNC:21474 or HGNC:6076 or HGNC:6077 or HGNC:6079 or HGNC:6080 or HGNC:8956.
- H2O + 1D-myo-inositol 1,4-bisphosphate(4-) => 1D-myo-inositol 4-phosphate(2-) + phosphate in the cytoplasm. inositol-1,4-bisphosphate 1-phosphatase (EC 3.1.3.57), encoded by HGNC:6071.
- H2O + 1D-myo-inositol 4-phosphate(2-) => myo-inositol + phosphate in the cytoplasm. myo-inositol 4-phosphatase (EC 3.1.3.25), encoded by HGNC:6050 or HGNC:6051.
- H2O + 5 H+ + 1-phosphatidyl-1D-myo-inositol 3,4,5-trisphosphate(7-) => 1-phosphatidyl-1D-myo-inositol 4,5-bisphosphate + phosphate in the cytoplasm. phosphatidylinositol-3,4,5-trisphosphate 3-phosphatase, encoded by HGNC:9588.
- ATP(4-) + 1-phosphatidyl-1D-myo-inositol 4,5-bisphosphate => ADP(3-) + 6 H+ + 1-phosphatidyl-1D-myo-inositol 3,4,5-trisphosphate(7-) in the cytoplasm. phosphatidylinositol 4,5-bisphosphate 3-kinase, encoded by (HGNC:16977 and HGNC:8978) or (HGNC:30035 and HGNC:8978) or (HGNC:8975 and HGNC:8979) or (HGNC:8975 and HGNC:8980) or (HGNC:8975 and HGNC:8981) or (HGNC:8976 and HGNC:8979) or (HGNC:8976 and HGNC:8980) or (HGNC:8976 and HGNC:8981) or (HGNC:8977 and HGNC:8979) or (HGNC:8977 and HGNC:8980) or (HGNC:8977 and HGNC:8981).
- H2O + 1-phosphatidyl-1D-myo-inositol 3,4,5-trisphosphate(7-) => 1-phosphatidyl-1D-myo-inositol 3,4-bisphosphate(5-) + phosphate in the cytoplasm. phosphatidylinositol-3,4,5-trisphosphate 5-phosphatase, encoded by HGNC:11503 or HGNC:11504 or HGNC:21474 or HGNC:6076 or HGNC:6077 or HGNC:6079 or HGNC:6080 or HGNC:8956.
- ATP(4-) + 1-phosphatidyl-1D-myo-inositol 3,4-bisphosphate(5-) => ADP(3-) + H+ + 1-phosphatidyl-1D-myo-inositol 3,4,5-trisphosphate(7-) in the cytoplasm. phosphatidylinositol 3,4-bisphosphate 5-kinase, encoded by HGNC:8994 or HGNC:8995 or HGNC:8996.
- H2O + 1-phosphatidyl-1D-myo-inositol 4,5-bisphosphate => 5 H+ + 1-phosphatidyl-1D-myo-inositol 5-phosphate(3-) + phosphate in the cytoplasm. phosphatidylinositol-4,5-bisphosphate 4-phosphatase, no gene assigned.
- ATP(4-) + 1-phosphatidyl-1D-myo-inositol 5-phosphate(3-) => ADP(3-) + H+ + 1-phosphatidyl-1D-myo-inositol 3,5-bisphosphate(5-) in the cytoplasm. phosphatidylinositol-5-phosphate 3-kinase, encoded by (HGNC:8979 and HGNC:8976) or (HGNC:30035 and HGNC:8978) or (HGNC:8979 and HGNC:8975) or (HGNC:8977 and HGNC:8979) or HGNC:8972 or HGNC:8971 or (HGNC:8977 and HGNC:8980) or (HGNC:8979 and HGNC:8977) or (HGNC:8980 and HGNC:8976) or (HGNC:8975 and HGNC:8979) or HGNC:8973 or (HGNC:8975 and HGNC:8981) or (HGNC:8976 and HGNC:8979) or (HGNC:16977 and HGNC:8978) or (HGNC:8976 and HGNC:8981) or (HGNC:8977 and HGNC:8979) or (HGNC:8980 and HGNC:8975) or HGNC:8974 or (HGNC:8977 and HGNC:8981) or (HGNC:8976 and HGNC:8979) or (HGNC:8975 and HGNC:8979).
- ATP(4-) + 4 H+ + 1-phosphatidyl-1D-myo-inositol 5-phosphate(3-) => ADP(3-) + 1-phosphatidyl-1D-myo-inositol 4,5-bisphosphate in the cytoplasm. phosphatidylinositol-5-phosphate 4-kinase, encoded by HGNC:30031 or HGNC:8983 or HGNC:8984.
- H2O + 1-phosphatidyl-1D-myo-inositol 4,5-bisphosphate => 5 H+ + 1-phosphatidyl-1D-myo-inositol 4-phosphate(3-) + phosphate in the cytoplasm. phosphatidylinositol-4,5-bisphosphate 5-phosphatase, encoded by HGNC:11503 or HGNC:11504 or HGNC:21474 or HGNC:6077 or HGNC:8108.
- ATP(4-) + 1-phosphatidyl-1D-myo-inositol 4-phosphate(3-) => ADP(3-) + H+ + 1-phosphatidyl-1D-myo-inositol 3,4-bisphosphate(5-) in the cytoplasm. phosphatidylinositol 4-phosphate 3-kinase, encoded by (HGNC:16977 and HGNC:8978) or (HGNC:30035 and HGNC:8978) or HGNC:8971 or HGNC:8972 or HGNC:8973 or (HGNC:8975 and HGNC:8979) or (HGNC:8975 and HGNC:8980) or (HGNC:8975 and HGNC:8981) or (HGNC:8976 and HGNC:8979) or (HGNC:8976 and HGNC:8980) or (HGNC:8976 and HGNC:8981) or (HGNC:8977 and HGNC:8979) or (HGNC:8977 and HGNC:8980) or (HGNC:8977 and HGNC:8981).
- H2O + 1-phosphatidyl-1D-myo-inositol 4-phosphate(3-) => diglyceride + H+ + 1D-myo-inositol 1,4-bisphosphate(4-) in the cytoplasm. phosphatidylinositol 4-phosphate phospholipase C, encoded by HGNC:15917 or HGNC:17175 or HGNC:19218 or HGNC:26462 or HGNC:29037 or HGNC:29185 or HGNC:9055 or HGNC:9056 or HGNC:9059 or HGNC:9060 or HGNC:9061 or HGNC:9062 or HGNC:9063 or HGNC:9065 or HGNC:9066.
- H2O + 1-phosphatidyl-1D-myo-inositol 4-phosphate(3-) => 1-phosphatidyl-1D-myo-inositol(1-) + phosphate in the cytoplasm. phosphatidylinositol-4-phosphate 4-phosphatase, no gene assigned.
- ATP(4-) + 1-phosphatidyl-1D-myo-inositol(1-) => ADP(3-) + H+ + 1-phosphatidyl-1D-myo-inositol 3-phosphate(3-) in the cytoplasm. phosphatidylinositol 3-kinase, encoded by (HGNC:16977 and HGNC:8978) or (HGNC:30035 and HGNC:8978) or HGNC:8971 or HGNC:8972 or HGNC:8973 or HGNC:8974 or (HGNC:8975 and HGNC:8979) or (HGNC:8975 and HGNC:8980) or (HGNC:8975 and HGNC:8981) or (HGNC:8976 and HGNC:8979) or (HGNC:8976 and HGNC:8980) or (HGNC:8976 and HGNC:8981) or (HGNC:8977 and HGNC:8979) or (HGNC:8977 and HGNC:8980) or (HGNC:8977 and HGNC:8981).
- ATP(4-) + 1-phosphatidyl-1D-myo-inositol 3-phosphate(3-) => ADP(3-) + H+ + 1-phosphatidyl-1D-myo-inositol 3,4-bisphosphate(5-) in the cytoplasm. phosphatidylinositol 3-phosphate 4-kinase, encoded by HGNC:30031 or HGNC:8983 or HGNC:8984.
- ATP(4-) + 1-phosphatidyl-1D-myo-inositol 3-phosphate(3-) => ADP(3-) + H+ + 1-phosphatidyl-1D-myo-inositol 3,5-bisphosphate(5-) in the cytoplasm. phosphatidylinositol 3-phosphate 5-kinase, encoded by HGNC:8994 or HGNC:8995 or HGNC:8996.
- ATP(4-) + 1-phosphatidyl-1D-myo-inositol(1-) => ADP(3-) + H+ + 1-phosphatidyl-1D-myo-inositol 5-phosphate(3-) in the cytoplasm. phosphatidylinositol 5-kinase, encoded by HGNC:8994 or HGNC:8995 or HGNC:8996.
- H2O + 1-phosphatidyl-1D-myo-inositol(1-) => diglyceride + H+ + 1D-myo-inositol 1-phosphate(2-) in the cytoplasm. phosphatidylinositol phospholipase C, encoded by HGNC:15917 or HGNC:17175 or HGNC:19218 or HGNC:26462 or HGNC:29037 or HGNC:29185 or HGNC:9055 or HGNC:9056 or HGNC:9059 or HGNC:9060 or HGNC:9061 or HGNC:9062 or HGNC:9063 or HGNC:9065 or HGNC:9066.
- H2O + 1-phosphatidyl-1D-myo-inositol 4,5-bisphosphate => diglyceride + 6 H+ + 1D-myo-inositol 1,4,5-trisphosphate(6-) in the cytoplasm. phosphatidylinositol 4,5-bisphosphate phospholipase C, encoded by HGNC:15917 or HGNC:17175 or HGNC:19218 or HGNC:26462 or HGNC:29037 or HGNC:29185 or HGNC:9055 or HGNC:9056 or HGNC:9059 or HGNC:9060 or HGNC:9061 or HGNC:9062 or HGNC:9063 or HGNC:9065 or HGNC:9066.
- H2O + 5 H+ + 1-phosphatidyl-1D-myo-inositol 3,4,5-trisphosphate(7-) => 1-phosphatidyl-1D-myo-inositol 4,5-bisphosphate + phosphate in the nucleus. phosphatidylinositol-3,4,5-trisphosphate 3-phosphatase, nuclear, encoded by HGNC:9588.
- ATP(4-) + 1-phosphatidyl-1D-myo-inositol 4,5-bisphosphate => ADP(3-) + 6 H+ + 1-phosphatidyl-1D-myo-inositol 3,4,5-trisphosphate(7-) in the nucleus. phosphatidylinositol 4,5-bisphosphate 3-kinase, nuclear, no gene assigned.
- H2O + 1-phosphatidyl-1D-myo-inositol 4,5-bisphosphate => 5 H+ + 1-phosphatidyl-1D-myo-inositol 4-phosphate(3-) + phosphate in the nucleus. phosphatidylinositol-4,5-bisphosphate 5-phosphatase, nuclear, no gene assigned.
- ATP(4-) + 4 H+ + 1-phosphatidyl-1D-myo-inositol 4-phosphate(3-) => ADP(3-) + 1-phosphatidyl-1D-myo-inositol 4,5-bisphosphate in the nucleus. phosphatidylinositol 4-phosphate 5-kinase, nuclear, no gene assigned.